Pyrimidine synthesis in Comamonas testosteroni CNB-2
Subsystem of AGORA 1.03 Comamonas testosteroni CNB-2, a genome-scale metabolic model of Comamonas testosteroni CNB-2. It holds 12 reactions and 21 genes.

reaction | equation | compartment | EC | gene rule | PMID
CBPS: Carbamoyl-Phosphate Synthase (Glutamine-Hydrolysing) | 2 ATP + L-glutamine + H2O + Bicarbonate -> 2 ADP + Carbamoyl phosphate + L-glutamate(1-) + 2 H+ + phosphate | cytosol | 6.3.5.5 | 688245.4.peg.3421 or 688245.4.peg.3422 | -
ASPCT: aspartate carbamoyltransferase | L-aspartate(1-) + Carbamoyl phosphate -> N-Carbamoyl-L-aspartate + H+ + phosphate | cytosol | 2.1.3.2 | 688245.4.peg.4204 | -
DHORTS: Dihydroorotase | (S)-dihydroorotate + H2O <-> N-Carbamoyl-L-aspartate + H+ | cytosol | 3.5.2.3 | 688245.4.peg.4203 or 688245.4.peg.4403 | -
CTPS2: CTP Synthase (Glutamine) | ATP + L-glutamine + H2O + UTP -> ADP + CTP + L-glutamate(1-) + 2 H+ + phosphate | cytosol | 6.3.4.2 | 688245.4.peg.1272 | -
DHORD2: dihydoorotic acid dehydrogenase (quinone8) | (S)-dihydroorotate + Ubiquinone-8 -> Orotate + Ubiquinol-8 | cytosol | - | g.2973.peg.1766 | -
OROTPT: Orotidine-5-phosphate pyrophosphate phosphoribosyltransferase | Orotate + 5-Phospho-alpha-D-ribose 1-diphosphate -> Orotidine 5-phosphate + Diphosphate | cytosol | - | 688245.4.peg.2206 or 688245.4.peg.372 | -
OMPDC: Orotidine-5-Phosphate Decarboxylase | H+ + Orotidine 5-phosphate -> CO2 + UMP | cytosol | 4.1.1.23 | 688245.4.peg.5017 | -
DHORD5: dihydroorotic acid (menaquinone-8) | (S)-dihydroorotate + Menaquinone 8 -> Menaquinol 8 + Orotate | cytosol | - | g.2973.peg.1766 | -
DHORDfum: Fumarate dependent DHORD | (S)-dihydroorotate + Fumarate -> Orotate + Succinate | cytosol | 1.3.98.1 | 688245.4.peg.2415 | -
TMDK2: thymidine kinase GTPThymidine | GTP + Thymidine -> dTMP + GDP + H+ | cytosol | - | - | -
URIK1: Uridine Kinase (ATP:Uridine) | ATP + Uridine -> ADP + H+ + UMP | cytosol | 2.7.1.213, 2.7.1.48 | - | -
YUMPS: yUMP synthetase | alpha-D-Ribose 5-phosphate + uracil <-> H2O + Pseudouridine 5-phosphate | cytosol | - | (g.2973.peg.1302 and (g.2973.peg.3793 or g.2973.peg.368 or g.2973.peg.3163)) or (g.2973.peg.2435 and g.2973.peg.490 and g.2973.peg.2795 and g.2973.peg.357 and g.2973.peg.1111 and g.2973.peg.2309) | -

Genes: 688245.4.peg.4204, 688245.4.peg.3421, 688245.4.peg.3422, 688245.4.peg.1272, g.2973.peg.1766, 688245.4.peg.2415, 688245.4.peg.4203, 688245.4.peg.4403, 688245.4.peg.5017, 688245.4.peg.2206, 688245.4.peg.372, g.2973.peg.1302, g.2973.peg.3793, g.2973.peg.368, g.2973.peg.3163, g.2973.peg.2435, g.2973.peg.490, g.2973.peg.2795, g.2973.peg.357, g.2973.peg.1111, g.2973.peg.2309